One subsystem of 449673.7 (emmamglass/ProbioticsAndWomensHealth), a genome-scale metabolic model of Bacteroides stercoris ATCC 43183: 6 reactions and 1 gene.
The model file names no subsystems; reactions are grouped by the subsystem or pathway that their identifiers have in BiGG, VMH, KEGG or MetaCyc, so a group may be only a fragment of its pathway.
Gene identifiers with a prefix, such as bun:Bun01g_17780, appear to be sequence matches in KEGG and can belong to other species.

- 2-(2'-Methylthio)ethylmalate <=> 3-(2'-Methylthio)ethylmalate in the cytosol. 2-(2'-methylthio)ethylmalate hydroxymutase (EC 5.4.4.-), encoded by bun:Bun01g_17780.
- 2-(7'-Methylthio)heptylmalate <=> 3-(7'-Methylthio)heptylmalate in the cytosol. 2-(3'-methylthio)heptylmalate hydroxymutase (EC 5.4.4.-), encoded by bun:Bun01g_17780.
- 2-(4'-Methylthio)butylmalate <=> 3-(4'-Methylthio)butylmalate in the cytosol. 2-(3'-methylthio)butylmalate hydroxymutase (EC 5.4.4.-), encoded by bun:Bun01g_17780.
- 2-(5'-Methylthio)pentylmalate <=> 3-(5'-Methylthio)pentylmalate in the cytosol. 2-(3'-methylthio)pentylmalate hydroxymutase (EC 5.4.4.-), encoded by bun:Bun01g_17780.
- 2-(6'-Methylthio)hexylmalate <=> 3-(6'-Methylthio)hexylmalate in the cytosol. 2-(3'-methylthio)hexylmalate hydroxymutase (EC 5.4.4.-), encoded by bun:Bun01g_17780.
- 2-(3'-Methylthio)propylmalate <=> 3-(3'-Methylthio)propylmalate in the cytosol. 2-(3'-methylthio)propylmalate hydroxymutase (EC 5.4.4.-), encoded by bun:Bun01g_17780.

Subsystem: Glucosinolate biosynthesis